One subsystem of iAF1260 (Alef125/Biology), a genome-scale metabolic model of an organism or community that the file does not name: 150 reactions.
The model file names no subsystems; reactions are grouped by the subsystem or pathway that their identifiers have in BiGG, VMH, KEGG or MetaCyc, so a group may be only a fragment of its pathway.

Boundary reactions, cytosol, leaves the system: 4-Hydroxy-benzyl alcohol; 5'-deoxyribose.

Boundary reactions, extracellular space, leaves the system: 1,5-Diaminopentane; 2-Dehydro-3-deoxy-D-gluconate; 4-Aminobutanoate; 4-Hydroxyphenylacetaldehyde; Acetate; Acetoacetate; Acetaldehyde; N-Acetyl-D-galactosamine; N-Acetyl-D-glucosamine; N-Acetyl-D-mannosamine; N-Acetylneuraminate; Adenine; Adenosine; Adenosylcobalamin; 2-Oxoglutarate; D-Alanyl-D-alanine; Allantoin; AMP C10H12N5O7P; Arsenite; Butyrate (n-C4:0); Butanesulfonate; Cobinamide; Cadmium; Cys Gly C5H10N2O3S; Choline C5H14NO; Citrate; CMP C9H12N3O8P; L-Carnitine; Cytosine; Cyanate; Cytidine; Deoxycytidine; Dodecanoate (n-C12:0); Deoxyguanosine; Deoxyinosine; Dimethyl sulfide; Dimethyl sulfoxide; Dopamine; DTMP C10H13N2O8P; Deoxyuridine; Ethanolamine; Ethanesulfonate; Ethanol; Formaldehyde; Ferrichrome; Formate; D-Fructose; D-Fructuronate; Fumarate; D-Glucose 6-phosphate; D-Galactose; Galactitol; D-Galacturonate; D-Glucosamine; Gamma-butyrobetaine; D-Gluconate; D-Glucarate; D-Glucuronate; Glycine; Glycine betaine; Glycerol; Glycerol 3-phosphate; Glycolate C2H3O3; Guanosine; Oxidized glutathione; Reduced glutathione; GTP C10H12N5O14P3; Guanine; Hydrogen; Hydrogen peroxide; Hydrogen sulfide; Hexadecanoate (n-C16:0); Mercury charged 2 Hg; Hypoxanthine; Indole; Myo-Inositol; Inosine; Isethionic acid; Lactose C12H22O11; Maltose C12H22O11; Maltohexaose; Maltotriose C18H32O16; D-Mannose; D-Mannose 6-phosphate; Melibiose C12H22O11; D-Mannitol; Methanesulfonate; Nitrous oxide; Nicotinate; Nickel; NMN C11H14N2O8P; Nitric oxide; Nitrite; Nitrate; Octadecanoate (n-C18:0); Octadecenoate (n-C18:1); Ornithine; Orotate C5H3N2O4; Phenethylamine; Protoheme C34H30FeN4O4; Propionate (n-C3:0); Propanal; Phenylpropanoate; Phosphonate; Putrescine; Pyruvate; L-Rhamnose; Shikimate; Sulfite; Spermidine; Succinate; Sucrose C12H22O11; Sulfoacetate; Taurine C2H7NO3S; Thiamin; Thymine C5H6N2O2; Thymidine C10H14N2O5; Trimethylamine; Trimethylamine N-oxide; Trehalose; Thiosulfate; Tetradecanoate (n-C14:0); Tyramine; Uracil; Urea CH4N2O; Uridine; Xanthine; Xanthosine.

Boundary reactions, extracellular space, both ways: Calcium; Cob(I)alamin; Chloride; CO2; Co2+; Copper; Fe2+; Iron (Fe3+); H+; H2O; Potassium; Magnesium; Manganese; Molybdate; Sodium; Ammonium; O2; Phosphate; Sulfate; Zinc.

Subsystem: Exchange/demand reaction